Folate biosynthesis in Saccharomyces cerevisiae S288C
Subsystem of The Consensus Genome-Scale Metabolic Model of Yeast (vttresearch/Comp2GPR), a genome-scale metabolic model of Saccharomyces cerevisiae S288C. It holds 15 reactions and 6 genes.

reaction | equation | compartment | EC | gene rule | PMID
r_0066: 4-amino-4-deoxychorismate synthase | chorismate + L-glutamine -> 4-amino-4-deoxychorismate + L-glutamate | cytoplasm | 2.6.1.85 | ABZ1 [YNR033W] | -
r_0067: 4-aminobenzoate synthase | 4-amino-4-deoxychorismate -> 4-aminobenzoate + H+ + pyruvate | cytoplasm | 4.1.3.38 | ABZ2 [YMR289W] | -
r_0346: dihydrofolate synthase | 7,8-dihydropteroate + ATP + L-glutamate -> ADP + dihydrofolic acid + H+ + phosphate | cytoplasm | 6.3.2.12 | FOL3 [YMR113W] | 11731153
r_0344: dihydrofolate reductase | dihydrofolic acid + H+ + NADPH -> NADP(+) + THF | cytoplasm | 1.5.1.3 | - | -
r_1031: tetrahydrofolate:L-glutamate gamma-ligase (ADP-forming) | ATP + L-glutamate + THF <-> 5,6,7,8-tetrahydrofolyl-L-glutamic acid + ADP + H+ + phosphate | cytoplasm | 6.3.2.17 | - | 10799479, 21190580
r_0345: dihydrofolate reductase | dihydrofolic acid + H+ + NADPH -> NADP(+) + THF | mitochondrion | 1.5.1.3 | - | -
r_0347: dihydroneopterin aldolase | 7,8-dihydroneopterin -> 2-amino-6-(hydroxymethyl)-7,8-dihydropteridin-4-ol + glycolaldehyde | mitochondrion | 2.5.1.15, 2.7.6.3, 4.1.2.25 | FOL1 [YNL256W] | -
r_0017: 2-amino-4-hydroxy-6-hydroxymethyldihydropteridine diphosphokinase | 2-amino-6-(hydroxymethyl)-7,8-dihydropteridin-4-ol + ATP -> (2-amino-4-hydroxy-7,8-dihydropteridin-6-yl)methyl trihydrogen diphosphate + AMP + H+ | mitochondrion | 2.5.1.15, 2.7.6.3, 4.1.2.25 | FOL1 [YNL256W] | -
r_0351: dihydropteroate synthase | (2-amino-4-hydroxy-7,8-dihydropteridin-6-yl)methyl trihydrogen diphosphate + 4-aminobenzoate -> 7,8-dihydropteroate + diphosphate | mitochondrion | 2.5.1.15, 2.7.6.3, 4.1.2.25 | FOL1 [YNL256W] | -
r_0350: dihydropteroate synthase | 2-amino-6-(hydroxymethyl)-7,8-dihydropteridin-4-ol + 4-aminobenzoate -> 7,8-dihydropteroate + H2O | mitochondrion | 2.5.1.15, 2.7.6.3, 4.1.2.25 | - | -
r_0524: GTP cyclohydrolase I | GTP + H2O -> 7,8-dihydroneopterin 3'-triphosphate + formate + H+ | cytoplasm | 3.5.4.16 | FOL2 [YGR267C] | -
r_0188: alkaline phosphatase (dihydroneopterin) | 7,8-dihydroneopterin 3'-triphosphate + 3 H2O -> 7,8-dihydroneopterin + 2 H+ + 3 phosphate | cytoplasm | 3.1.3.1, 3.1.3.54, 3.1.7.6 | - | -
r_1744: dihydroneopterin triphosphate pyrophosphatase | 7,8-dihydroneopterin 3'-triphosphate + H2O -> 7,8-dihydroneopterin 3'-phosphate + diphosphate + H+ | cytoplasm | - | - | -
r_0348: dihydroneopterin monophosphate dephosphorylase | 7,8-dihydroneopterin 3'-phosphate + H2O -> 7,8-dihydroneopterin + phosphate | cytoplasm | 3.6.-.- | - | -
r_4189: 4a-hydroxytetrahydrobiopterin hydro-lyase | 4a-Hydroxytetrahydrobiopterin <-> H2O + Dihydrobiopterin | mitochondrion | 4.2.1.96 | MCO14 [YHL018W] | -